SRR9205703.asm1 (Gibbons-Lab/2021_microbiome_course_data), a genome-scale metabolic model of an organism or community that the file does not name: subsystems with one or two reactions
The model file names no subsystems; reactions are grouped by the subsystem or pathway that their identifiers have in BiGG, VMH, KEGG or MetaCyc, so a group may be only a fragment of its pathway.

Alternate Carbon
- H+ + L-Lactaldehyde + Nicotinamide adenine dinucleotide phosphate - reduced <=> 1,3-Propanediol + Nicotinamide adenine dinucleotide phosphate in the cytosol. 1,3-propanediol dehydrogenase, encoded by k141_39_30.

Pantothenate and CoA biosynthesis
- 2-Dehydropantoate <=> 3-Methyl-2-oxobutanoate + Formaldehyde in the cytosol. 2-dehydropantoate formaldehyde-lyase (3-methyl-2-oxobutanoate-forming) (EC 2.1.2.11, 4.1.2.12), encoded by k141_38_31.
- Beta-Alanine + ATP + (R)-Pantoate => AMP + H+ + (R)-Pantothenate + Diphosphate in the cytosol. Pantoate---beta-alanine ligase (EC 6.3.2.1), encoded by k141_38_178.

Urea cycle and metabolism of amino groups
- 4-Aminobutanal + H2O + Nicotinamide adenine dinucleotide phosphate <=> 4-Aminobutanoate + 2 H+ + Nicotinamide adenine dinucleotide phosphate - reduced in the cytosol. 4-Aminobutyraldehyde:NAD+ oxidoreductase (EC 1.2.1.3), no gene assigned.

Transport of unknown mechanism
- 4-Aminobenzoate [cytosol] <=> 4-Aminobenzoate [extracellular space]. 4 Aminobenzoate mitochondrial transport via diffusion, no gene assigned.
- Isobutanol [cytosol] => Isobutanol [extracellular space]. IBTOLt, no gene assigned.

PHB byosynthesis
- Acetoacetyl-CoA + H+ + Nicotinamide adenine dinucleotide phosphate - reduced <=> (R)-3-Hydroxybutyryl-CoA + Nicotinamide adenine dinucleotide phosphate in the cytosol. Acetoacetyl CoA reductase (EC 1.1.1.36), encoded by k141_33_57.

Aminosugars metabolism
- N-Acetyl-D-glucosamine 6-phosphate <=> N-Acetyl-D-glucosamine 1-phosphate in the cytosol. Phosphoacetylglucosamine mutase (EC 5.4.2.3), no gene assigned.

Alternate Carbon, Butanediol Metabolism
- R Acetoin + Coenzyme A + Nicotinamide adenine dinucleotide => Acetaldehyde + Acetyl-CoA + H+ + Nicotinamide adenine dinucleotide - reduced in the cytosol. Acetoin dehydrogenase, encoded by k141_62_172.

Amino acid metabolism: Cysteine and Methionine metabolism
- O Acetyl L homoserine + Hydrogen sulfide => Acetate + L-Homocysteine + H+ in the cytosol. O-aceytlhomoserine thiol lyase, encoded by k141_62_126.

IMP Biosynthesis
- 5-amino-1-(5-phospho-D-ribosyl)imidazole + CO2 <=> 5-amino-1-(5-phospho-D-ribosyl)imidazole-4-carboxylate + H+ in the cytosol. Phosphoribosylaminoimidazole carboxylase (EC 4.1.1.21), encoded by k141_2_21 or k141_2_22 or (k141_2_21 and k141_2_22).

Glycerolipid metabolism
- D-Glyceraldehyde + H+ + Nicotinamide adenine dinucleotide phosphate - reduced <=> Glycerol + Nicotinamide adenine dinucleotide phosphate in the cytosol. Alcohol dehydrogenase  glycerol  NADP (EC 1.1.1.2, 1.1.1.21, 1.1.1.372, 1.1.1.72), encoded by k141_27_211 or k141_27_95 or k141_2_87.

Ubiquinone Biosynthesis
- 2-Demethylmenaquinone 8 + S-Adenosyl-L-methionine + H+ => S-Adenosyl-L-homocysteine + Menaquinol 8 in the cytosol. S-adenosylmethione:2-demthylmenaquinone methyltransferase (menaquinone 8), encoded by k141_27_403.

beta-Alanine metabolism
- L-Carnosine + H2O => Beta-Alanine + L-Histidine in the cytosol. Nalpha-(beta-alanyl)-L-histidine hydrolase IR, encoded by k141_38_59 or k141_62_20 or k141_62_233.
- Beta-Alanine + Pyruvate <=> L-Alanine + Malonate semialdehyde in the cytosol. B alanine pyruvate aminotransferase (EC 2.6.1.18), no gene assigned.

Cofactor and Prosthetic Group Biosynthesis, Pantothenate and CoA Biosynthesis
- ATP + H+ + Pantetheine 4'-phosphate => Dephospho-CoA + Diphosphate in the cytosol. ATP:pantetheine-4'-phosphate adenylyltransferase (EC 2.7.7.3), encoded by k141_51_53.

Urea cycle/amino group metabolism
- L-Arginine + H2O => Ornithine + Urea in the cytosol. Arginase (EC 3.5.3.1), encoded by k141_2_181.

Cell Envelope Biosynthesis, Cellulose Metabolism
- Cellobiose + H2O => 2 D-Glucose in the periplasm. Beta glucosidase  periplasmic, encoded by k141_42_175.

ROS Detoxification
- 2 Hydrogen peroxide => 2 H2O + O2 in the cytosol. Catalase (EC 1.11.1.21, 1.11.1.6), encoded by k141_27_414 or k141_38_69.
- 2 H+ + 2 Superoxide anion => Hydrogen peroxide + O2 in the cytosol. Superoxide dismutase (EC 1.15.1.1), encoded by k141_42_356.

Other Amino Acid Metabolism
- Choline + Nicotinamide adenine dinucleotide => Betaine aldehyde + H+ + Nicotinamide adenine dinucleotide - reduced in the cytosol. Choline dehydrogenase (EC 1.1.1.1), encoded by k141_27_211 or k141_2_87.

Other function
- Choline + Flavin adenine dinucleotide oxidized => Betaine aldehyde + Flavin adenine dinucleotide reduced in the cytosol. Choline dehydrogenase  FAD dependent (EC 1.1.99.1), encoded by k141_27_211.

Membrane bioenergetics
- 2 H+ [cytosol] + Menaquinol 7 [cytosol] + 0.5 O2 [cytosol] => H2O [cytosol] + 2 H+ [extracellular space] + Menaquinone 7 [cytosol]. Menaquinol oxidase  71 protons, encoded by k141_2_145 or (k141_2_145 and k141_2_146).

Energy Metabolism
- Flavin adenine dinucleotide reduced + Menaquinone 8 => Flavin adenine dinucleotide oxidized + Menaquinol 8 in the cytosol. Menaquinone:FAD oxidoreductase, encoded by k141_13_155 or (k141_13_155 and k141_13_156).
- Hydrogen [cytosol] + 2 H+ [cytosol] + Menaquinone 8 [cytosol] => 2 H+ [extracellular space] + Menaquinol 8 [cytosol]. Hydrogenase (menaquinone8: 2 protons), encoded by k141_12_55.

Cholesterol metabolism
- Farnesyl diphosphate + Isopentenyl diphosphate => Geranylgeranyl diphosphate + Diphosphate in the cytosol. Farnesyltranstransferase (EC 2.5.1.29), encoded by k141_27_296 or k141_42_37 or k141_44_16.

Alternate Carbon, Ascorbate and Aldarate Metabolism
- D-Glucuronate + H2O + Nicotinamide adenine dinucleotide <=> D-Glucarate + 2 H+ + Nicotinamide adenine dinucleotide - reduced in the cytosol. Glucoronate dehydrogenase, no gene assigned.

Glucan Metabolism
- Beta-1,3/1,4-glucan (Barley, n=4, Glc beta1->3,4 Glc) + 3 H2O => 4 D-Glucose in the cytosol. Glucan hydrolysis by beta-1,4- and beta-1,3 glucosidase, encoded by k141_42_175 or k141_63_68.
- Beta-1,3/1,4-glucan (Barley, n=6, Glc beta1->3,4 Glc) + 5 H2O => 6 D-Glucose in the cytosol. Glucan hydrolysis by beta-1,4- and beta-1,3 glucosidase, encoded by k141_42_175 or k141_63_68.

Putative Transporters
- 4-Aminobutanoate [cytosol] + L-Glutamate [extracellular space] <=> 4-Aminobutanoate [extracellular space] + L-Glutamate [cytosol]. 4-aminobutyrate/glutamate antiport, encoded by k141_42_407.

Glyoxylate Metabolism
- Glyoxylate + H+ + Nicotinamide adenine dinucleotide - reduced => Glycolate + Nicotinamide adenine dinucleotide in the cytosol. Glycolate dehydrogenase (NAD) (EC 1.1.1.26, 1.1.1.29, 1.1.1.79), encoded by k141_13_55.

Photorespiration/Glyoxylate Degredation
- Glyoxylate + H+ + Nicotinamide adenine dinucleotide - reduced + Ammonium => Glycine + H2O + Nicotinamide adenine dinucleotide in the cytosol. Gylcine dehydrogenase (deamidating), encoded by k141_62_229.

Glutathione metabolism
- 2 Reduced glutathione + Hydrogen peroxide => Oxidized glutathione + 2 H2O in the cytosol. Glutathione peridoxase (EC 1.11.1.9), encoded by k141_42_41 or k141_62_153.

Teichoic acid biosynthesis
- All trans Hexaprenyl diphosphate + Isopentenyl diphosphate => All-trans-Heptaprenyl diphosphate + Diphosphate in the cytosol. Trans-hexaprenyltranstransferase (EC 2.5.1.-), encoded by k141_27_296.

Sulfite metabolism
- Mercaptopyruvate + Sulfite => Pyruvate + Thiosulfate in the cytosol. 3-Mercaptopyruvate:Cyanide Sulfurtransferase, no gene assigned.

Citrate cycle (TCA cycle)
- Isocitrate + Nicotinamide adenine dinucleotide <=> 2-Oxoglutarate + CO2 + Nicotinamide adenine dinucleotide - reduced in the cytosol. Isocitrate dehydrogenase (NAD) (EC 1.1.1.286, 1.1.1.41), encoded by k141_35_29.

Fatty acid elongation
- Acetyl-CoA + 20 H+ + 7 Malonyl CoA + 14 Nicotinamide adenine dinucleotide phosphate - reduced => 7 CO2 + 8 Coenzyme A + 6 H2O + Hexadecanoate (n-C16:0) + 14 Nicotinamide adenine dinucleotide phosphate in the cytosol. B-ketoacyl synthetase (palmitate, n-C16:0) (EC 2.3.1.41, 2.3.1.85), encoded by (k141_14_54 and k141_42_418) or (k141_14_54 and k141_33_57 and k141_38_108) or (k141_14_54 and k141_27_401 and k141_33_57 and k141_38_108 and k141_42_418).

Laminarine Metabolism
- H2O + Laminaribiose => 2 D-Glucose in the cytosol. Laminaribiase, encoded by k141_42_175 or k141_63_68.

Lysine metabolism
- L-Lysine <=> D-Lysine in the cytosol. Lysine racemase (EC 5.1.1.5, 5.1.1.9), encoded by k141_63_40.

Mannan Metabolism
- H2O + Mannotriose (beta-1,4) => D-Mannose + Mannobiose (beta-1,4) in the cytosol. Mannase, encoded by k141_57_17.
- H2O + Mannobiose (beta-1,4) => 2 D-Mannose in the cytosol. Mannase, encoded by k141_57_17.

Cofactor and Prosthetic Group Biosynthesis, Terpenoid backbone biosynthesis
- 2-C-methyl-D-erythritol 4-phosphate + CTP + H+ => 4-(cytidine 5'-diphospho)-2-C-methyl-D-erythritol + Diphosphate in the cytosol. 2-C-methyl-D-erythritol 4-phosphate cytidylyltransferase, encoded by k141_38_171.

Inositol phosphate metabolism
- D-Glucose 6-phosphate => 1D-myo-Inositol 1-phosphate in the cytosol. Myo Inositol 1 phosphate synthase (EC 5.5.1.4), no gene assigned.

Cofactor biosynthesis: Folate biosynthesis
- 2 H+ + 5,10-Methylenetetrahydrofolate + Nicotinamide adenine dinucleotide phosphate - reduced => 5-Methyltetrahydrofolate + Nicotinamide adenine dinucleotide phosphate in the cytosol. 5, 10 methylenetetrahydrofolate reductase NADPH (EC 1.5.1.20), encoded by k141_51_140 or k141_51_141.

Other
- H+ + Ammonia <=> Ammonium in the cytosol. Ammomnium proton dissociation, spontaneous (no gene).

Biomass and maintenance functions
- ATP + H2O => ADP + H+ + Phosphate in the cytosol. Nucleoside-triphosphatase (ATP) (EC 3.6.1.15, 3.6.1.3, 3.6.1.5, 3.6.1.8, 3.6.3.1, 3.6.3.10, 3.6.3.11, 3.6.3.12, 3.6.3.14, 3.6.3.15, 3.6.3.16, 3.6.3.17, 3.6.3.18, 3.6.3.19, 3.6.3.2, 3.6.3.20, 3.6.3.21, 3.6.3.22, 3.6.3.23, 3.6.3.24, 3.6.3.25, 3.6.3.26, 3.6.3.27, 3.6.3.28, 3.6.3.29, 3.6.3.3, 3.6.3.30, 3.6.3.31, 3.6.3.32, 3.6.3.33, 3.6.3.34, 3.6.3.35, 3.6.3.36, 3.6.3.37, 3.6.3.38, 3.6.3.39, 3.6.3.4, 3.6.3.40, 3.6.3.41, 3.6.3.42, 3.6.3.43, 3.6.3.44, 3.6.3.46, 3.6.3.47, 3.6.3.48, 3.6.3.49, 3.6.3.5, 3.6.3.50, 3.6.3.51, 3.6.3.52, 3.6.3.53, 3.6.3.54, 3.6.3.6, 3.6.3.7, 3.6.3.8, 3.6.3.9, 3.6.4.1, 3.6.4.10, 3.6.4.11, 3.6.4.12, 3.6.4.13, 3.6.4.2, 3.6.4.3, 3.6.4.4, 3.6.4.5, 3.6.4.6, 3.6.4.7, 3.6.4.8, 3.6.4.9), encoded by k141_13_209 or k141_42_64.
- ATP + H2O => ADP + H+ + Phosphate in the cytosol. ATP maintenance requirement (EC 3.6.1.15, 3.6.1.3, 3.6.1.5), no gene assigned.

Nitrite metabolism
- Nitrate + Reduced thioredoxin => H2O + Nitrite + Oxidized thioredoxin in the cytosol. NTRARz, encoded by k141_42_41.

Ubiquinone and other terpenoid-quinone biosynthesis
- All-trans-Heptaprenyl diphosphate + Isopentenyl diphosphate => All-trans-Octaprenyl diphosphate + Diphosphate in the cytosol. R05611, no gene assigned.

Vitamin B6 metabolism
- 2-Oxoglutarate + Pyridoxamine 5'-phosphate => D-Glutamate + Pyridoxal 5'-phosphate in the cytosol. P52O, no gene assigned.

Gluconeogenesis
- H+ + Lipoamide + Pyruvate => S-Acetyldihydrolipoamide + CO2 in the cytosol. Pyruvate dehydrogenase (lipoamide) (EC 1.2.4.1), encoded by k141_62_172.
- S-Acetyldihydrolipoamide + Coenzyme A <=> Acetyl-CoA + Dihydrolipoamide in the cytosol. Pyruvate dehydrogenase (dihydrolipoamide) reversible (EC 2.3.1.12, 2.3.1.168), no gene assigned.

Aromatic Compounds Degradation, Phenylacetyl CoA Catabolom
- H2O + Phenethylamine + Pyrroloquinoline-quinone => Ammonium + Phenylacetaldehyde + Reduced pyrroloquinoline-quinone in the periplasm. Phenethylamine pqq  oxidoreductase  deaminating, no gene assigned.

Vitamins and Cofactor Biosynthesis
- D-4'-Phosphopantothenate + CTP + L-Cysteine => N-((R)-4-Phosphopantothenoyl)-L-cysteine + CDP + H+ + Phosphate in the cytosol. Phosphopantothenate-cysteine ligase (EC 6.3.2.5), encoded by k141_42_313.

CoA Biosynthesis
- D-4'-Phosphopantothenate + ATP + L-Cysteine => N-((R)-4-Phosphopantothenoyl)-L-cysteine + AMP + H+ + Diphosphate in the cytosol. 4'-Phosphopantothenate:L-cysteine ligase (EC 6.3.2.5), encoded by k141_42_313.

Translation
- Alpha-D-Ribose 5-phosphate + Uracil => H2O + Pseudouridine 5 phosphate in the cytosol. Pseudouridylate synthase, encoded by k141_40_16.

PEP-dependent transporter
- Phosphoenolpyruvate [cytosol] + D-Sorbitol [extracellular space] => Pyruvate [cytosol] + D-Sorbitol 6-phosphate [cytosol]. D-sorbitol transport via PEP:Pyr PTS, encoded by k141_33_62.

Glycogen and sucrose metabolism
- D-Fructose 6-phosphate + UDPglucose => H+ + Sucrose 6-phosphate + UDP in the cytosol. Sucrose phosphate synthase (EC 2.4.1.14), encoded by k141_42_69.

Thiamine metabolism
- ATP + Thiamin => AMP + H+ + Thiamine diphosphate in the cytosol. Thiamine diphosphokinase (EC 2.7.6.2), no gene assigned.

Tryptophan metabolism
- 2-Oxoglutarate + L-Tryptophan <=> L-Glutamate + Indolepyruvate in the cytosol. Tryptophan transaminase (EC 2.6.1.27), encoded by k141_13_30 or k141_2_157.

Aminosugar metabolism
- H2O + UDP-N-acetyl-D-glucosamine <=> N-Acetyl-D-mannosamine + H+ + UDP in the cytosol. UDP-N-acetyl-D-glucosamine 2-epimerase (Hydrolysis) (EC 3.2.1.183, 5.1.3.14, 5.1.3.7), encoded by k141_27_334 or k141_40_51.
- UDP-N-acetyl-D-glucosamine <=> UDP-N-acetyl-D-galactosamine in the cytosol. UDP-N-acetylglucosamine 4-epimerase (EC 5.1.3.2, 5.1.3.7), encoded by k141_27_68 or k141_40_51.

Peptidoglycan Metabolism
- Undecaprenyl-diphospho-N-acetylmuramoyl-L-alanyl-gamma-D-glutamyl-L-lysyl-D-alanyl-D-alanine + UDP-N-acetyl-D-glucosamine => H+ + Undecaprenyl-diphospho-N-acetylmuramoyl-(N-acetylglucosamine)-L-alanyl-gamma-D-glutamyl-L-lysyl-D-alanyl-D-alanine + UDP in the cytosol. UDP-N-acetylglucosamine-N-acetylmuramyl-(pentapeptide)pyrophosphoryl-undecaprenol N-acetylglucosamine transferase (EC 2.4.1.227), encoded by k141_27_277.